C_acetobutylicum (DriesClose/Validation-PaRMMoSaHN): TYR-DEG-4HPAC
Organism: an organism or community that the file does not name
19 reactions and 2 genes.

1. Tryptamine:oxygen oxidoreductase(deaminating)(flavin-containing), EC 1.4.3.4, 1.4.3.9
   H2O + O2 + Tryptamine → H2O2 + NH3 + Indoleacetaldehyde  (cytosol)
   Genes: BCPNCO_18240

2. Tyramine:oxygen oxidoreductase(deaminating)(flavin-containing), EC 1.4.3.4, 1.4.3.9
   H2O + O2 + Tyramine → H2O2 + NH3 + 4-Hydroxyphenylacetaldehyde  (cytosol)
   Genes: BCPNCO_18240

3. 4-Hydroxyphenylacetaldehyde:NAD+ oxidoreductase, EC 1.2.1.29
   H2O + NAD + 4-Hydroxyphenylacetaldehyde ⇌ 2 H+ + NADH + 4-Hydroxyphenylacetate  (cytosol)
   Genes: BCPNCO_18690

4. Aminoacetone:oxygen oxidoreductase(deaminating)(flavin-containing), EC 1.4.3.4, 1.4.3.9
   H2O + O2 + Aminoacetone → H2O2 + NH3 + 2-Oxopropanal  (cytosol)
   Genes: BCPNCO_18240

5. 4-[(1R)-2-Amino-1-hydroxyethyl]-1,2-benzenediol:oxygen oxidoreductase(deaminating)(flavin-containing), EC 1.4.3.4, 1.4.3.9
   H2O + O2 + Arterenol → H2O2 + NH3 + 3,4-Dihydroxymandelaldehyde  (cytosol)
   Genes: BCPNCO_18240

6. Phenethylamine:oxygen oxidoreductase (deaminating), EC 1.4.3.4, 1.4.3.9
   H2O + O2 + Phenethylamine → H2O2 + NH3 + alpha-Tolualdehyde  (cytosol)
   Genes: BCPNCO_18240

7. 5-Hydroxytryptamine:oxygen oxidoreductase(deaminating)(flavin-containing), EC 1.4.3.4, 1.4.3.9
   H2O + O2 + Serotonin → H2O2 + NH3 + 5-Hydroxyindoleacetaldehyde  (cytosol)
   Genes: BCPNCO_18240

8. 4-[(1R)-1-Hydroxy-2-(methylamino)ethyl]-1,2-benzenediol:oxygen oxidoreductase(deaminating)(flavin-containing), EC 1.4.3.4, 1.4.3.9
   H2O + O2 + L-Adrenaline → H2O2 + 3,4-Dihydroxymandelaldehyde + Methanamine  (cytosol)
   Genes: BCPNCO_18240

9. N-Acetylputrescine:oxygen oxidoreductase(deaminating)(flavin-containing), EC 1.4.3.4, 1.4.3.9
   H2O + O2 + N-Acetylputrescine → H2O2 + NH3 + N4-Acetylaminobutanal  (cytosol)
   Genes: BCPNCO_18240

10. 4-(2-Aminoethyl)-1,2-benzenediol:oxygen oxidoreductase(deaminating)(flavin-containing), EC 1.4.3.4, 1.4.3.9
   H2O + O2 + Dopamine → H2O2 + NH3 + Protocatechuatealdehyde  (cytosol)
   Genes: BCPNCO_18240

11. N-Methylhistamine:oxygen oxidoreductase (deaminating) (copper-containing), EC 1.4.3.4, 1.4.3.9
   H2O + O2 + 3-Methylhistamine → H2O2 + NH3 + Methylimidazoleacetaldehyde  (cytosol)
   Genes: BCPNCO_18240

12. 3-Methoxytyramine:oxygen oxidoreductase (deaminating) (copper-containing), EC 1.4.3.4, 1.4.3.9
   H2O + O2 + 3-Methoxytyramine → H2O2 + NH3 + 3-Methoxy-4-hydroxyphenylacetaldehyde  (cytosol)
   Genes: BCPNCO_18240

13. L-Normetanephrine:oxygen oxidoreductase (deaminating) (copper-containing), EC 1.4.3.4, 1.4.3.9
   H2O + O2 + L-Normetanephrine → H2O2 + NH3 + 3-Methoxy-4-hydroxyphenylglycolaldehyde  (cytosol)
   Genes: BCPNCO_18240

14. L-Metanephrine:oxygen oxidoreductase (deaminating) (flavin-containing), EC 1.4.3.4, 1.4.3.9
   H2O + O2 + L-Metanephrine → H2O2 + Methanamine + 3-Methoxy-4-hydroxyphenylglycolaldehyde  (cytosol)
   Genes: BCPNCO_18240

15. 3-Hydroxykynurenamine:oxygen oxidoreductase(deaminating)(flavin-containing), EC 1.4.3.4, 1.4.3.9
   O2 + 3-Hydroxykynurenamine → H2O2 + NH3 + Quinoline-4,8-diol  (cytosol)
   Genes: BCPNCO_18240

16. 5-Hydroxykynurenamine:oxygen oxidoreductase(deaminating)(flavin-containing), EC 1.4.3.4, 1.4.3.9
   O2 + 5-Hydroxykynurenamine → H2O2 + NH3 + Quinoline-4,6-diol  (cytosol)
   Genes: BCPNCO_18240

17. didemethylcitalopram:oxygen oxidoreductase(deaminating)(flavin-containing), EC 1.4.3.4, 1.4.3.9
   H2O + O2 + Didemethylcitalopram → H2O2 + NH3 + Citalopram aldehyde  (cytosol)
   Genes: BCPNCO_18240

18. Citalopram:oxygen oxidoreductase(deaminating)(flavin-containing), EC 1.4.3.4, 1.4.3.9
   H2O + O2 + Citalopram → H2O2 + Citalopram aldehyde + (CH3)2NH  (cytosol)
   Genes: BCPNCO_18240

19. Demethylcitalopram:oxygen oxidoreductase(deaminating)(flavin-containing), EC 1.4.3.4, 1.4.3.9
   H2O + O2 + Demethylcitalopram → H2O2 + Methanamine + Citalopram aldehyde  (cytosol)
   Genes: BCPNCO_18240